comModel (ruirnunes/MicrobialCommunity): fatty acid elongation -- saturated
Organism: an organism or community that the file does not name
5 reactions and 8 genes.
The model file names no subsystems; reactions are grouped by the subsystem or pathway that their identifiers have in BiGG, VMH, KEGG or MetaCyc, so a group may be only a fragment of its pathway.

reaction | equation | compartment | EC | gene rule | PMID
R02767a__cytop_acaldus: NADPH + H+ + Acetoacetyl-[acp] => NADP+ + (3R)-3-Hydroxyacyl-[acyl-carrier protein] | NADPH + Acetoacetyl-[acp] + H+ → NADP+ + (3R)-3-Hydroxyacyl-[acyl-carrier protein] | cytoplasmic | - | Atc_1018_acaldus | -
R10208__cytop_acaldus: (3R)-3-Hydroxyacyl-[acyl-carrier protein] => trans-2,3-Dehydroacyl-[acyl-carrier protein] + H2O | (3R)-3-Hydroxyacyl-[acyl-carrier protein] → trans-2,3-Dehydroacyl-[acyl-carrier protein] + H2O | cytoplasmic | - | Atc_0852_acaldus | -
R02767__cytop_acaldus: 3-Oxoacyl-[acyl-carrier protein] + NADPH + H+ => (3R)-3-Hydroxyacyl-[acyl-carrier protein] + NADP+ | NADPH + 3-Oxoacyl-[acyl-carrier protein] + H+ → NADP+ + (3R)-3-Hydroxyacyl-[acyl-carrier protein] | cytoplasmic | - | Atc_1440_acaldus or Atc_1016_acaldus | -
R02767__cytop_aferrooxidans: (3R)-3-Hydroxyacyl-[acyl-carrier protein] + NADP+ <=> 3-Oxoacyl-[acyl-carrier protein] + NADPH + H+ | NADP+ + (3R)-3-Hydroxyacyl-[acyl-carrier protein] ⇌ NADPH + 3-Oxoacyl-[acyl-carrier protein] + H+ | cytoplasmic | - | Afer_1087_aferrooxidans or Afer_1630_aferrooxidans or Afer_1444_aferrooxidans | -
R10208__cytop_aferrooxidans: (3R)-3-Hydroxyacyl-[acyl-carrier protein] <=> trans-2,3-Dehydroacyl-[acyl-carrier protein] + H2O | (3R)-3-Hydroxyacyl-[acyl-carrier protein] ⇌ trans-2,3-Dehydroacyl-[acyl-carrier protein] + H2O | cytoplasmic | - | Afer_1728_aferrooxidans | -